# De Novo Triacylglycerol Biosynthesis TG(22:1(13Z)/18:3(6Z,9Z,12Z)/24:1(15Z)) (SMP0172439, PW174108)

Organism: Rattus norvegicus
Category: Metabolite Pathway / Metabolic
Propagated by homology from SMP0023624

## Description
A triglyceride (TG, triacylglycerol, TAG, or triacylglyceride) is an ester derived from glycerol and three fatty acids. Triglycerides are the main constituents of body fat in humans and other animals, as well as vegetable fat. They are also present in the blood to enable the bidirectional transference of adipose fat and blood glucose from the liver, and are a major component of human skin oils. (Wikipedia) De novo biosynthesis of triglycerides is also known as the phosphatidic acid pathway, and it is mainly associated with the liver and adipose tissue. All membrane-localized enzymes are coloured dark green in the image. First, dihydroxyacetone phosphate (or glycerone phosphate) from glycolysis is used by the cytosolic enzyme glycerol-3-phosphate dehydrogenase [NAD(+)] to synthesize sn-glycerol 3-phosphate. Second, the mitochondrial outer membrane enzyme glycerol-3-phosphate acyltransferase esterifies an acyl-group to the sn-1 position of sn-glycerol 3-phosphate to form 1-acyl-sn-glycerol 3-phosphate (lysophosphatidic acid or LPA). The next three steps are localized to the endoplasmic reticulum membrane. The enzyme 1-acyl-sn-glycerol-3-phosphate acyltransferase converts LPA into phosphatidic acid (1,2-diacyl-sn-glycerol 3-phosphate) by esterifying an acyl-group to the sn-2 position of the glycerol backbone. Next, magnesium-dependent phosphatidate phosphatase catalyzes the conversion of phosphatidic acid into diacylglycerol. Last, the enzyme diacylglycerol O-acyltransferase synthesizes triacylglycerol from diacylglycerol and a fatty acyl-CoA.

## Reactions among these elements
1. Dihydroxyacetone phosphate + NADH => Glycerol 3-phosphate + NAD; catalyst: Glycerol-3-phosphate dehydrogenase [NAD(+)], cytoplasmic
2. Erucoyl-CoA + Glycerol 3-phosphate => Coenzyme A + LysoPA(22:1(13Z)/0:0); catalyst: Glycerol-3-phosphate acyltransferase (Gpat2)
3. LysoPA(22:1(13Z)/0:0) + γ-Linolenoyl-CoA => Coenzyme A + PA(22:1(13Z)/18:3(6Z,9Z,12Z)); catalyst: 1-Acyl-sn-glycerol-3-phosphate acyltransferase
4. PA(22:1(13Z)/18:3(6Z,9Z,12Z)) + Water => DG(22:1(13Z)/18:3(6Z,9Z,12Z)/0:0) + Phosphate; catalyst: Phosphatidate phosphatase
5. DG(22:1(13Z)/18:3(6Z,9Z,12Z)/0:0) + Nervonoyl-CoA => TG(22:1(13Z)/18:3(6Z,9Z,12Z)/24:1(15Z)) + Coenzyme A; catalyst: Diacylglycerol O-acyltransferase

## Proteins
Glycerol-3-phosphate dehydrogenase [NAD(+)], cytoplasmic (Gpd1, Q5I0F4)

## Metabolites
Coenzyme A; DG(22:1(13Z)/18:3(6Z,9Z,12Z)/0:0); Dihydroxyacetone phosphate; Erucoyl-CoA; Glycerol 3-phosphate; Hydrogen Ion; LysoPA(22:1(13Z)/0:0); NAD; NADH; Nervonoyl-CoA; PA(22:1(13Z)/18:3(6Z,9Z,12Z)); Phosphate; TG(22:1(13Z)/18:3(6Z,9Z,12Z)/24:1(15Z)); Water; γ-Linolenoyl-CoA

## References
PMID 15057822, PMID 22673903